Cardiolipin Biosynthesis CL(i-12:0/13:0/14:0/i-21:0) (SMP0227896)

Organism: Homo sapiens
Category: Metabolite Pathway / Metabolic

Summary:
Cardiolipin (CL) is an important component of the inner mitochondrial membrane where it constitutes about 20% of the total lipid composition. It is essential for the optimal function of numerous enzymes that are involved in mitochondrial energy metabolism (Wikipedia). Cardiolipin biosynthesis occurs mainly in the mitochondria, but there also exists an alternative synthesis route for CDP-diacylglycerol that takes place in the endoplasmic reticulum. This second route may supplement this pathway. All membrane-localized enzymes are coloured dark green in the image. First, dihydroxyacetone phosphate (or glycerone phosphate) from glycolysis is used by the cytosolic enzyme glycerol-3-phosphate dehydrogenase [NAD(+)] to synthesize sn-glycerol 3-phosphate. Second, the mitochondrial outer membrane enzyme glycerol-3-phosphate acyltransferase esterifies an acyl-group to the sn-1 position of sn-glycerol 3-phosphate to form 1-acyl-sn-glycerol 3-phosphate (lysophosphatidic acid or LPA). Third, the enzyme 1-acyl-sn-glycerol-3-phosphate acyltransferase converts LPA into phosphatidic acid (PA or 1,2-diacyl-sn-glycerol 3-phosphate) by esterifying an acyl-group to the sn-2 position of the glycerol backbone. PA is then transferred to the inner mitochondrial membrane to continue cardiolipin synthesis. Fourth, magnesium-dependent phosphatidate cytidylyltransferase catalyzes the conversion of PA into CDP-diacylglycerol. Fifth, CDP-diacylglycerol--glycerol-3-phosphate 3-phosphatidyltransferase synthesizes phosphatidylglycerophosphate (PGP). Sixth, phosphatidylglycerophosphatase and protein-tyrosine phosphatase dephosphorylates PGP to form phosphatidylglycerol (PG). Last, cardiolipin synthase catalyzes the synthesis of cardiolipin by transferring a phosphatidyl group from a second CDP-diacylglycerol to PG. It requires a divalent metal cation cofactor.

Proteins:
Glycerol-3-phosphate dehydrogenase [NAD(+)], cytoplasmic (GPD1, P21695); 1-Acyl-sn-glycerol-3-phosphate acyltransferase epsilon (AGPAT5, Q9NUQ2); Phosphatidate cytidylyltransferase 2 (CDS2, O95674); CDP-diacylglycerol--glycerol-3-phosphate 3-phosphatidyltransferase, mitochondrial (PGS1, Q32NB8); Phosphatidylglycerophosphatase and protein-tyrosine phosphatase 1 (PTPMT1, Q8WUK0); Cardiolipin synthase (CRLS1, Q9UJA2); Glycerol-3-phosphate acyltransferase

Genes in the diagram:
GPAM

Metabolites:
Coenzyme A; Cytidine monophosphate; Cytidine triphosphate; Dihydroxyacetone phosphate; Glycerol 3-phosphate; Hydrogen Ion; Isododecanoyl-CoA; LysoPA(i-12:0/0:0); NAD; NADH; PG(16:0/16:0); Phosphate; Pyrophosphate; Tridecanoyl-CoA; Water

Reactions among these elements:
1. Dihydroxyacetone phosphate + NADH => Glycerol 3-phosphate + NAD; catalysed by Glycerol-3-phosphate dehydrogenase [NAD(+)], cytoplasmic (GPD1)
2. Isododecanoyl-CoA + Glycerol 3-phosphate => Coenzyme A + LysoPA(i-12:0/0:0); catalysed by Glycerol-3-phosphate acyltransferase (GPAM)

References:
PMID 16678169, PMID 21173190, PMID 22409430, PMID 18238778, PMID 16460752, PMID 24549054, PMID 7772607, PMID 14702039, PMID 17974005